115711.10 (emmamglass/PATHGENN): Glycerophospholipid metabolism
Organism: Chlamydia pneumoniae AR39
6 reactions and 8 genes.
The model file names no subsystems; reactions are grouped by the subsystem or pathway that their identifiers have in BiGG, VMH, KEGG or MetaCyc, so a group may be only a fragment of its pathway.
Gene identifiers with a prefix, such as sob:CSE16_12145, appear to be sequence matches in KEGG and can belong to other species.

1. cardiolipin synthase (rxn07267_c), EC 2.7.8.-
   2 Phosphatidylglycerol ⇌ Glycerol + Cardiolipin  (cytosol)
   Genes: sob:CSE16_12145 or puv:PUV_18040

2. Phsophatidyl-L-serine carboxy-lyase (rxn06090_c), EC 4.1.1.65
   ps_BS + H+ ⇌ Phosphatidylethanolamine + CO2  (cytosol)
   Genes: lmay:DPV73_12325 or cpn:CPn0839

3. 1.1.1.8-RXN (rxn37873_c), EC 1.1.1.94
   NAD + Glycerol-3-phosphate ⇌ NADH + H+ + Glycerone-phosphate  (cytosol)
   Genes: cpn:CPn0855

4. Glycerol-3-Phosphate Dehydrogenase (Nad(P)+)-(Nadp) (rxn31786_c), EC 1.1.1.94
   NADP + Glycerol-3-phosphate ⇌ NADPH + H+ + Glycerone-phosphate  (cytosol)
   Genes: cpn:CPn0855

5. CTP:phosphatidate cytidyltransferase (rxn06043_c), EC 2.7.7.41
   1,2-diacyl-sn-glycerol 3-phosphate + CTP ⇌ PPi + CDP-diacylglycerol  (cytosol)
   Genes: cpn:CPn0567

6. CDPdiacylglycerol:sn-glycerol-3-phosphate 3-phosphatidyltransferase (rxn06045_c), EC 2.7.8.5
   Glycerol-3-phosphate + CDP-diacylglycerol ⇌ CMP + Phosphatidylglycerophosphate + H+  (cytosol)
   Genes: cpn:CPn0947 or cpn:CPn0615

Genes: sob:CSE16_12145, puv:PUV_18040, lmay:DPV73_12325, cpn:CPn0839, cpn:CPn0947, cpn:CPn0615, cpn:CPn0855, cpn:CPn0567